A KEGG organism pathway
Organism: Idiomarina sp. PL1-037 (Prokaryotes > Bacteria > other Gammaproteobacteria > Idiomarina)
The steps and any description are KEGG's general ones. This genome's genes are matched to them by orthology.

## Reactions
  3-Oxo-OPC8-CoA => OPC6-CoA. OPC6-CoA + Acetyl-CoA <=> CoA + 3-Oxo-OPC8-CoA (R07891, EC 2.3.1.16). Catalysed by acetyl-CoA acyltransferase: fadA (U0358_00365), fadI (U0358_04925).
  3-Oxo-OPC6-CoA => OPC4-CoA. OPC4-CoA + Acetyl-CoA <=> CoA + 3-Oxo-OPC6-CoA (R07895, EC 2.3.1.16). Catalysed by acetyl-CoA acyltransferase: fadA, fadI.
  3-Oxo-OPC4-CoA => (+)-7-Isojasmonic acid CoA. (+)-7-Isojasmonic acid CoA + Acetyl-CoA <=> CoA + 3-Oxo-OPC4-CoA (R07899, EC 2.3.1.16). Catalysed by acetyl-CoA acyltransferase: fadA, fadI.
  Phosphatidylcholine => (9Z,12Z,15Z)-Octadecatrienoic acid. Phosphatidylcholine + H2O <=> 1-Acyl-sn-glycero-3-phosphocholine + (9Z,12Z,15Z)-Octadecatrienoic acid (R07859, EC 3.1.1.4). Catalysed by phospholipase A1/A2: U0358_12815.
  Phosphatidylcholine => (9Z,12Z,15Z)-Octadecatrienoic acid. Phosphatidylcholine + H2O <=> 2-Acyl-sn-glycero-3-phosphocholine + (9Z,12Z,15Z)-Octadecatrienoic acid (R07860, EC 3.1.1.32). Catalysed by phospholipase A1/A2: U0358_12815.

Name of this pathway: alpha-Linolenic acid metabolism - Idiomarina sp. PL1-037
KEGG pathway idp00592
Class: Metabolism > Lipid metabolism
